One subsystem of Model Exported from COBRA Toolbox (emilpaulitz/PCM), a genome-scale metabolic model of an organism or community that the file does not name: 22 reactions and 8 genes.

reaction | equation | compartment | EC | gene rule | PMID
succinate:quinone oxidoreductase | Succinate + Quinone + 0.44804 prot_standard -> 2 H+, proton + Hydroquinone + Fumarate | chloroplast | 1.3.5.1 | - | -
pyruvate:pyruvate acetaldehydetransferase (decarboxylating); | 2 Pyruvate + H+, proton + 1.04377 prot_G00804 -> 2-Acetolactate + CO2, carbon dioxide | chloroplast | 2.2.1.6 | ATBur_0_3G43990 | -
acetaldehyde:NAD+ oxidoreductase (CoA-acetylating) (reversible) | NADH + [FA0705] CoA 2:0 [Acetyl coenzyme A] + H+, proton + 0.44804 prot_standard -> Acetaldehyde + CoA + NAD+ | chloroplast | 1.2.1.10 | - | -
acetaldehyde:NAD+ oxidoreductase (CoA-acetylating) | Acetaldehyde + CoA + NAD+ + 0.44804 prot_standard -> NADH + [FA0705] CoA 2:0 [Acetyl coenzyme A] + H+, proton | chloroplast | 1.2.1.10 | - | -
acetyl-CoA:3-methyl-2-oxobutanoate C-acetyltransferase (thioester-hydrolysing, carboxymethyl-forming); | H2O, water + [FA0705] CoA 2:0 [Acetyl coenzyme A] + 3-Methyl-2-oxobutanoate + 0.0353488 prot_G00133 -> H+, proton + alpha-Isopropylmalate + CoA | chloroplast | 2.3.3.13 | ATBur_0_1G27030 | -
(S)-malate:NADP+ oxidoreductase (reversible) | NADPH + Oxaloacetate + H+, proton + 0.00737153 prot_G01450 -> NADP+ + Malate | chloroplast | 1.1.1.82 | ATBur_0_5G57080 | -
(S)-malate:NAD+ oxidoreductase (decarboxylating) | Malate + NAD+ + 0.44804 prot_standard -> NADH + Pyruvate + CO2, carbon dioxide | chloroplast | 1.1.1.38, 1.1.1.39 | - | -
ATP:pyruvate,water phosphotransferase | H2O, water + Adenosine 5-triphosphate + Pyruvate + 0.44804 prot_standard -> Adenosine 5-monophosphate + Orthophosphate + Phosphoenolpyruvate + 2 H+, proton | chloroplast | 2.7.9.2 | - | -
phosphate:oxaloacetate carboxy-lyase (adding phosphate;phosphoenolpyruvate-forming) | Orthophosphate + Oxaloacetate + H+, proton + 0.44804 prot_standard -> H2O, water + Phosphoenolpyruvate + CO2, carbon dioxide | chloroplast | 4.1.1.31 | - | -
pyruvaldehyde:NAD+ oxidoreductase; | H2O, water + Methylglyoxal + NAD+ + 0.44804 prot_standard -> NADH + Pyruvate + 2 H+, proton | chloroplast | 1.2.1.22, 1.2.1.23 | - | -
pyruvate:carbon-dioxide ligase (ADP-forming) | Adenosine 5-triphosphate + Pyruvate + Bicarbonate + 0.44804 prot_standard -> Adenosine 5-diphosphate + Orthophosphate + Oxaloacetate + H+, proton | chloroplast | 6.4.1.1 | - | -
(R)-S-Lactoylglutathione methylglyoxal-lyase (isomerizing) (reversible) | Glutathione + H+, proton + Methylglyoxal + 0.00597787 prot_Q8W593 -> (R)-S-Lactoylglutathione | chloroplast | 4.4.1.5 | At1g67280 | -
(R)-S-Lactoylglutathione methylglyoxal-lyase (isomerizing) | (R)-S-Lactoylglutathione + 0.153322 prot_Q8W593 -> Glutathione + H+, proton + Methylglyoxal | chloroplast | 4.4.1.5 | At1g67280 | -
2-oxopropanal:NADP+ oxidoreductase | H2O, water + NADP+ + Methylglyoxal + 0.44804 prot_standard -> NADPH + Pyruvate + 2 H+, proton | chloroplast | 1.2.1.49 | - | -
acetaldehyde:NAD+ oxidoreductase | H2O, water + Acetaldehyde + NAD+ + 0.0696447 prot_Q8W033 -> Acetate + NADH + 2 H+, proton | chloroplast | 1.2.1.3, 1.2.1.5 | At4g34240 | -
acetaldehyde:NADP+ oxidoreductase | H2O, water + NADP+ + Acetaldehyde + 0.44804 prot_standard -> Acetate + NADPH + 2 H+, proton | chloroplast | 1.2.1.4, 1.2.1.5 | - | -
(S)-malate hydro-lyase (fumarate-forming) (reversible) | H2O, water + Fumarate + 0.44804 prot_standard -> Malate | chloroplast | 4.2.1.2 | - | -
(S)-malate:NADP+ oxidoreductase | NADP+ + Malate + 0.00737153 prot_G01450 -> NADPH + Oxaloacetate + H+, proton | chloroplast | 1.1.1.82 | ATBur_0_5G57080 | -
(S)-malate hydro-lyase (fumarate-forming) | Malate + 0.44804 prot_standard -> H2O, water + Fumarate | chloroplast | 4.2.1.2 | - | -
acetyl-CoA:3-methyl-2-oxobutanoate C-acetyltransferase (thioester-hydrolysing, carboxymethyl-forming); | H2O, water + [FA0705] CoA 2:0 [Acetyl coenzyme A] + 3-Methyl-2-oxobutanoate + 0.034979 prot_G00333 -> H+, proton + alpha-Isopropylmalate + CoA | chloroplast | 2.3.3.13 | ATBur_0_1G66160 | -
acetyl-CoA:3-methyl-2-oxobutanoate C-acetyltransferase (thioester-hydrolysing, carboxymethyl-forming); | H2O, water + [FA0705] CoA 2:0 [Acetyl coenzyme A] + 3-Methyl-2-oxobutanoate + 0.0284173 prot_G01257 -> H+, proton + alpha-Isopropylmalate + CoA | chloroplast | 2.3.3.13 | ATBur_0_5G29790 | -
acetyl-CoA:3-methyl-2-oxobutanoate C-acetyltransferase (thioester-hydrolysing, carboxymethyl-forming); | H2O, water + [FA0705] CoA 2:0 [Acetyl coenzyme A] + 3-Methyl-2-oxobutanoate + 0.0284401 prot_G01409 -> H+, proton + alpha-Isopropylmalate + CoA | chloroplast | 2.3.3.13 | ATBur_0_5G29800 | -

Subsystem: Pyruvate metabolism